De Novo Triacylglycerol Biosynthesis TG(16:0/24:0/20:1(11Z)) (SMP0017748, PW018623)

Organism: Homo sapiens
Category: Metabolite Pathway / Metabolic

Description
A triglyceride (TG, triacylglycerol, TAG, or triacylglyceride) is an ester derived from glycerol and three fatty acids. Triglycerides are the main constituents of body fat in humans and other animals, as well as vegetable fat. They are also present in the blood to enable the bidirectional transference of adipose fat and blood glucose from the liver, and are a major component of human skin oils. (Wikipedia) De novo biosynthesis of triglycerides is also known as the phosphatidic acid pathway, and it is mainly associated with the liver and adipose tissue. All membrane-localized enzymes are coloured dark green in the image. First, dihydroxyacetone phosphate (or glycerone phosphate) from glycolysis is used by the cytosolic enzyme glycerol-3-phosphate dehydrogenase [NAD(+)] to synthesize sn-glycerol 3-phosphate. Second, the mitochondrial outer membrane enzyme glycerol-3-phosphate acyltransferase esterifies an acyl-group to the sn-1 position of sn-glycerol 3-phosphate to form 1-acyl-sn-glycerol 3-phosphate (lysophosphatidic acid or LPA). The next three steps are localized to the endoplasmic reticulum membrane. The enzyme 1-acyl-sn-glycerol-3-phosphate acyltransferase converts LPA into phosphatidic acid (1,2-diacyl-sn-glycerol 3-phosphate) by esterifying an acyl-group to the sn-2 position of the glycerol backbone. Next, magnesium-dependent phosphatidate phosphatase catalyzes the conversion of phosphatidic acid into diacylglycerol. Last, the enzyme diacylglycerol O-acyltransferase synthesizes triacylglycerol from diacylglycerol and a fatty acyl-CoA.

Proteins
Glycerol-3-phosphate acyltransferase 1, mitochondrial (GPAM, Q9HCL2); Glycerol-3-phosphate dehydrogenase [NAD(+)], cytoplasmic (GPD1, P21695); 1-acyl-sn-glycerol-3-phosphate acyltransferase alpha (AGPAT1, Q99943); Diacylglycerol O-acyltransferase 1 (DGAT1, O75907); Phosphatidate phosphatase LPIN1 (LPIN1, Q14693)

Metabolites
Coenzyme A; DG(16:0/24:0/0:0); Dihydroxyacetone phosphate; Glycerol 3-phosphate; Gondoyl-CoA; Hydrogen Ion; LPA(16:0/0:0); NAD; NADH; PA(16:0/24:0); Palmityl-CoA; Phosphate; TG(16:0/24:0/20:1(11Z)); Tetracosanoyl-CoA; Water

Reactions
1. NADH + Dihydroxyacetone phosphate + Hydrogen Ion => NAD + Glycerol 3-phosphate; catalysed by Glycerol-3-phosphate dehydrogenase [NAD(+)], cytoplasmic (GPD1)
2. Palmityl-CoA + Glycerol 3-phosphate => Coenzyme A + LPA(16:0/0:0); catalysed by Glycerol-3-phosphate acyltransferase 1, mitochondrial (GPAM)
3. Tetracosanoyl-CoA + LPA(16:0/0:0) => Coenzyme A + PA(16:0/24:0); catalysed by 1-acyl-sn-glycerol-3-phosphate acyltransferase alpha (AGPAT1)
4. Water + PA(16:0/24:0) => DG(16:0/24:0/0:0) + Phosphate; catalysed by Phosphatidate phosphatase LPIN1 (LPIN1)
5. Gondoyl-CoA + DG(16:0/24:0/0:0) => Coenzyme A + TG(16:0/24:0/20:1(11Z)); catalysed by Diacylglycerol O-acyltransferase 1 (DGAT1)

Linked pathways
Glycolysis via Dihydroxyacetone phosphate

References
PMID 18238778, PMID 21873652, PMID 16214399, PMID 8944226, PMID 24549054, PMID 7772607, PMID 14702039, PMID 17974005